blankName (saracardoso/Metabolic_Models): Cholesterol biosynthesis 1 (Bloch pathway)
Organism: Homo sapiens
27 reactions and 21 genes.

1. MAR01440, EC 1.1.1.34
   2 H+ + HMG-CoA + 2 NADPH -> (R)-mevalonate + CoA + 2 NADP+  (cytosol)
   Genes: HMGCR
   Evidence: PMID 10698924, 11108725, 12454262, 3745272, 3883347

2. MAR01445, EC 2.7.1.36
   (R)-mevalonate + ATP -> (R)-5-phosphomevalonate + ADP + H+  (cytosol)
   Genes: MVK
   Evidence: PMID 1377680, 14730012, 11108725, 11111075, 12121718, 14730012, 17180682, 7904598

3. MAR01448, EC 2.7.4.2
   (R)-5-diphosphomevalonate + ADP <-> (R)-5-phosphomevalonate + ATP  (cytosol)
   Genes: PMVK
   Evidence: PMID 16519518, 14729858, 10191291, 11108725, 12121718, 14729858, 17180682, 8663599

4. MAR01454, EC 5.3.3.2
   isopentenyl-pPP -> dimethylallyl-PP  (cytosol)
   Genes: IDI1 or IDI2
   Evidence: PMID 8806705, 11108725, 12121718, 17180682, 8806705

5. MAR01465, EC 2.5.1.21
   PPi + presqualene-PP <-> 2 farnesyl-PP  (cytosol)
   Genes: FDFT1
   Evidence: PMID 10896663, 11108725, 1527001, 17180682, 7864626, 8509416

6. MAR01467, EC 2.5.1.21
   H+ + NADPH + presqualene-PP -> NADP+ + PPi + squalene  (cytosol)
   Genes: FDFT1
   Evidence: PMID 10896663, 10449533, 1527001, 7864626, 8509416

7. MAR01470, EC 1.14.13.132
   H+ + NADPH + O2 + squalene -> H2O + NADP+ + squalene 2,3-oxide  (cytosol)
   Genes: SQLE
   Evidence: PMID 10666321, 10484604, 10666321, 11108725, 7946524, 8993542

8. MAR01473, EC 5.4.99.7
   squalene 2,3-oxide -> lanosterol  (cytosol)
   Genes: LSS
   Evidence: PMID 8593458, 5918048, 10484604, 11108725, 7639730, 7946524, 8993542

9. MAR01477, EC 1.14.13.70
   H+ + lanosterol + NADPH + O2 -> 4,4-dimethyl-14alpha-hydroxymethyl-5alpha-cholesta-8,24-dien-3beta-ol + H2O + NADP+  (cytosol)
   Genes: CYP51A1 Closed in the default model.

10. MAR01478, EC 1.14.13.70
   4,4-dimethyl-14alpha-hydroxymethyl-5alpha-cholesta-8,24-dien-3beta-ol + H+ + NADPH + O2 -> 4,4-dimethyl-14alpha-formyl-5alpha-cholesta-8,24-dien-3beta-ol + 2 H2O + NADP+  (cytosol)
   Genes: CYP51A1 Closed in the default model.

11. MAR01479, EC 1.14.13.70
   4,4-dimethyl-14alpha-formyl-5alpha-cholesta-8,24-dien-3beta-ol + NADPH + O2 -> 4,4-dimethyl-5alpha-cholesta-8,14,24-trien-3beta-ol + formate + H2O + NADP+  (cytosol)
   Genes: CYP51A1
   Evidence: PMID 11111101 Closed in the default model.

12. MAR01484, EC 1.3.1.70
   4,4-dimethyl-5alpha-cholesta-8,14,24-trien-3beta-ol + H+ + NADPH -> 14-demethyllanosterol + NADP+  (cytosol)
   Genes: LBR or TM7SF2
   Evidence: PMID 16784888, 11969204, 7946524

13. MAR01490, EC 1.14.13.72
   14-demethyllanosterol + H+ + NADPH + O2 -> 4alpha-hydroxymethyl-4beta-methyl-5alpha-cholesta-8,24-dien-3beta-ol + H2O + NADP+  (cytosol)
   Genes: MSMO1 or FAXDC2

14. MAR01493, EC 1.14.13.72
   4alpha-hydroxymethyl-4beta-methyl-5alpha-cholesta-8,24-dien-3beta-ol + H+ + NADPH + O2 -> 4alpha-formyl-4beta-methyl-5alpha-cholesta-8,24-dien-3beta-ol + 2 H2O + NADP+  (cytosol)
   Genes: MSMO1 or FAXDC2

15. MAR01494, EC 1.14.13.72
   4alpha-formyl-4beta-methyl-5alpha-cholesta-8,24-dien-3beta-ol + H+ + NADPH + O2 -> 4alpha-carboxy-4beta-methyl-5alpha-cholesta-8,24-dien-3beta-ol + H2O + NADP+  (cytosol)
   Genes: MSMO1 or FAXDC2

16. MAR01495, EC 1.1.1.170
   4alpha-carboxy-4beta-methyl-5alpha-cholesta-8,24-dien-3beta-ol + NADP+ -> 3-keto-4-methylzymosterol + CO2 + H+ + NADPH  (cytosol)
   Genes: NSDHL or MAGEA2B or MAGEA2
   Evidence: PMID 10369263, 11969204, 12837764, 14506130, 7946524

17. MAR01500, EC 1.1.1.270
   3-keto-4-methylzymosterol + 3 H+ + NADP+ <-> 4alpha-methylzymosterol + NADPH  (cytosol)
   Genes: HSD17B7
   Evidence: PMID 11969204, 10544267, 12732193, 12829805

18. MAR01502, EC 1.14.13.72
   4alpha-methylzymosterol + H+ + NADPH + O2 -> 4alpha-hydroxymethyl-5alpha-cholesta-8,24-dien-3beta-ol + H2O + NADP+  (cytosol)
   Genes: MSMO1 or FAXDC2

19. MAR01503, EC 1.14.13.72
   4alpha-hydroxymethyl-5alpha-cholesta-8,24-dien-3beta-ol + H+ + NADPH + O2 -> 4alpha-formyl-5alpha-cholesta-8,24-dien-3beta-ol + 2 H2O + NADP+  (cytosol)
   Genes: MSMO1 or FAXDC2

20. MAR01504, EC 1.14.13.72
   4alpha-formyl-5alpha-cholesta-8,24-dien-3beta-ol + H+ + NADPH + O2 -> 4alpha-carboxy-5alpha-cholesta-8,24-dien-3beta-ol + H2O + NADP+  (cytosol)
   Genes: MSMO1 or FAXDC2

21. MAR01505, EC 1.1.1.170
   4alpha-carboxy-5alpha-cholesta-8,24-dien-3beta-ol + NADP+ -> 5alpha-cholesta-8,24-dien-3-one + CO2 + H+ + NADPH  (cytosol)
   Genes: NSDHL
   Evidence: PMID 14506130

22. MAR01509, EC 1.1.1.270
   5alpha-cholesta-8,24-dien-3-one + H+ + NADPH -> NADP+ + zymosterol  (cytosol)
   Genes: HSD17B7
   Evidence: PMID 11969204

23. MAR01512, EC 5.3.3.5
   zymosterol -> 5alpha-cholesta-7,24-dien-3beta-ol  (cytosol)
   Genes: EBP
   Evidence: PMID 10391218, 10391219, 12133002, 2422166, 7946524

24. MAR01516, EC 1.14.21.6
   5alpha-cholesta-7,24-dien-3beta-ol + H+ + NADPH + O2 -> 7-dehydrodesmosterol + 2 H2O + NADP+  (cytosol)
   Genes: SC5D
   Evidence: PMID 12189593, 12812989, 11969204

25. MAR01519, EC 1.3.1.21
   7-dehydrodesmosterol + H+ + NADPH -> desmosterol + NADP+  (cytosol)
   Genes: DHCR7
   Evidence: PMID 9465114, 15670717, 9465114, 11111101

26. MAR01526, EC 1.3.1.72
   desmosterol + H+ + NADPH -> cholesterol + NADP+  (cytosol)
   Genes: DHCR24
   Evidence: PMID 11519011, 15670717, 7946524, 9465114

27. MAR01496, EC 1.1.1.170
   4alpha-carboxy-4beta-methyl-5alpha-cholesta-8,24-dien-3beta-ol + NAD+ -> 3-keto-4-methylzymosterol + CO2 + H+ + NADH  (cytosol)
   Genes: NSDHL
   Evidence: PMID 14506130, 10369263, 11969204, 12837764, 14506130, 7946524